Pantothenate and CoA biosynthesis in Caldicellulosiruptor bescii DSM 6725
Subsystem of KBase model GCF_000022325.1, a genome-scale metabolic model of Caldicellulosiruptor bescii DSM 6725. It holds 11 reactions and 8 genes.
The model file names no subsystems; reactions are grouped by the subsystem or pathway that their identifiers have in BiGG, VMH, KEGG or MetaCyc, so a group may be only a fragment of its pathway.

- CoA + apo-ACP ⇌ Adenosine 3-5-bisphosphate + ACP in the cytosol. CoA:apo-[acyl-carrier-protein] pantetheinephosphotransferase (EC 2.7.8.-, 2.7.8.7), encoded by acpS.
- ATP + PAN ⇌ ADP + H+ + 4-phosphopantothenate in the cytosol. ATP:pantothenate 4'-phosphotransferase (EC 2.7.1.33), encoded by ATHE_RS02695.
- CTP + L-Cysteine + 4-phosphopantothenate → PPi + CMP + 2 H+ + (R)-4'-Phosphopantothenoyl-L-cysteine in the cytosol. (R)-4'-Phosphopantothenate:L-cysteine ligase (EC 6.3.2.5), encoded by coaBC.
- H+ + (R)-4'-Phosphopantothenoyl-L-cysteine → CO2 + Phosphopantetheine in the cytosol. N-[(R)-4'-Phosphopantothenoyl]-L-cysteine carboxy-lyase (EC 4.1.1.36), encoded by coaBC.
- ATP + Phosphopantetheine ⇌ PPi + Dephospho-CoA in the cytosol. ATP:pantetheine-4'-phosphate adenylyltransferase (EC 2.7.7.3), encoded by coaD.
- ATP + Dephospho-CoA → ADP + CoA + H+ in the cytosol. ATP:dephospho-CoA 3'-phosphotransferase (EC 2.7.1.24), encoded by coaE.
- ATP + L-Cysteine + 4-phosphopantothenate → PPi + AMP + 2 H+ + (R)-4'-Phosphopantothenoyl-L-cysteine in the cytosol. (R)-4'-Phosphopantothenate:L-cysteine ligase (EC 6.3.2.5, 6.3.2.51), encoded by coaBC.
- NADP + Pantoate ⇌ NADPH + H+ + 2-Dehydropantoate in the cytosol. (R)-Pantoate:NADP+ 2-oxidoreductase (EC 1.1.1.169), encoded by ilvC.
- H2O + 3-Methyl-2-oxobutanoate + 5-10-Methylenetetrahydrofolate ⇌ Tetrahydrofolate + 2-Dehydropantoate in the cytosol. 5,10-Methylenetetrahydrofolate:3-methyl-2-oxobutanoate hydroxymethyltransferase (EC 2.1.2.11), encoded by panB.
- NADPH + H+ + ALCTT ⇌ NADP + 2,3-Dihydroxy-isovalerate in the cytosol. 2,3-Dihydroxy-3-methylbutanoate:NADP+ oxidoreductase (isomerizing) (EC 1.1.1.86), encoded by ilvC.
- 2,3-Dihydroxy-isovalerate → H2O + 3-Methyl-2-oxobutanoate in the cytosol. 2,3-Dihydroxy-3-methylbutanoate hydro-lyase (EC 4.2.1.9), encoded by ilvD.

Genes: coaBC, ilvD, coaE, coaD, acpS, ATHE_RS02695, ilvC, panB